One subsystem of Bacteroides_plebeius_DSM_17135_SEED_model (LuisSoares/MMinte), a genome-scale metabolic model of Phocaeicola plebeius DSM 17135: 4 reactions and 28 genes.
The model file names no subsystems; reactions are grouped by the subsystem or pathway that their identifiers have in BiGG, VMH, KEGG or MetaCyc, so a group may be only a fragment of its pathway.

- H2O + LacCer ⇌ Galactose + Glucocerebroside in the cytosol_0. beta-D-Galactosyl-1,4-beta-D-glucosylceramide galactohydrolase (EC 3.2.1.23), encoded by fig|484018.6.peg.980 or fig|484018.6.peg.460 or fig|484018.6.peg.912 or fig|484018.6.peg.3320 or fig|484018.6.peg.1350 or fig|484018.6.peg.1330 or fig|484018.6.peg.1641 or fig|484018.6.peg.1367 or fig|484018.6.peg.471 or fig|484018.6.peg.2830 or fig|484018.6.peg.3286 or fig|484018.6.peg.984 or fig|484018.6.peg.3341 or fig|484018.6.peg.1670 or fig|484018.6.peg.895 or fig|484018.6.peg.1214 or fig|484018.6.peg.1363 or fig|484018.6.peg.1640 or fig|484018.6.peg.3290 or fig|484018.6.peg.3306 or fig|484018.6.peg.3415 or fig|484018.6.peg.45 or fig|484018.6.peg.979 or fig|484018.6.peg.488 or fig|484018.6.peg.2133.
- H2O + LacCer ⇌ beta D-Galactose + Glucocerebroside in the cytosol_0. beta-D-Galactosyl-1,4-beta-D-glucosylceramide galactohydrolase (EC 3.2.1.23), encoded by fig|484018.6.peg.980 or fig|484018.6.peg.460 or fig|484018.6.peg.912 or fig|484018.6.peg.3320 or fig|484018.6.peg.1350 or fig|484018.6.peg.1330 or fig|484018.6.peg.1641 or fig|484018.6.peg.1367 or fig|484018.6.peg.471 or fig|484018.6.peg.2830 or fig|484018.6.peg.3286 or fig|484018.6.peg.984 or fig|484018.6.peg.3341 or fig|484018.6.peg.1670 or fig|484018.6.peg.895 or fig|484018.6.peg.1214 or fig|484018.6.peg.1363 or fig|484018.6.peg.1640 or fig|484018.6.peg.3290 or fig|484018.6.peg.3306 or fig|484018.6.peg.3415 or fig|484018.6.peg.45 or fig|484018.6.peg.979 or fig|484018.6.peg.488 or fig|484018.6.peg.2133.
- H2O + Sphingomyelin ⇌ H+ + Ceramide + Phosphocholine in the cytosol_0. Sphingomyelin cholinephosphohydrolase (EC 3.1.4.12), encoded by fig|484018.6.peg.2680.
- Neu5Ac + Cerebroside ⇌ H2O + GM4 in the cytosol_0. Acylneuraminyl hydrolase (EC 3.2.1.18), encoded by fig|484018.6.peg.3397 or fig|484018.6.peg.1318.

Subsystem: Sphingolipid metabolism